One subsystem of AGORA2 Brachyspira pilosicoli B2904, a genome-scale metabolic model of Brachyspira pilosicoli B2904, version 2.01: 909 reactions (part 2 of 5).

reaction | equation | compartment | EC | gene rule | PMID
Glucuronate transport in via proton symport Desmethylalfentanil Glucuronide (AM14 Glucuronide), periplasmatic | Desmethylalfentanil Glucuronide (AM14 Glucuronide) [periplasm] + H+ [periplasm] → Desmethylalfentanil Glucuronide (AM14 Glucuronide) [cytosol] + H+ [cytosol] | several | - | - | -
beta-glucuronidase reaction product export Desmethylalfentanil (AM14), periplasmatic | Desmethylalfentanil (AM14) [cytosol] → Desmethylalfentanil (AM14) [periplasm] | several | - | - | -
Desmethylalfentanil (AM14) diffusion extracellular to periplasm | Desmethylalfentanil (AM14) [extracellular space] ⇌ Desmethylalfentanil (AM14) [periplasm] | several | - | - | -
beta-glucuronidase reaction product export AM1c (cyclosporine), periplasmatic | AM1c (cyclosporine) [cytosol] → AM1c (cyclosporine) [periplasm] | several | - | - | -
AM1c (cyclosporine) diffusion extracellular to periplasm | AM1c (cyclosporine) [extracellular space] ⇌ AM1c (cyclosporine) [periplasm] | several | - | - | -
AM1c-glucuronide (cyclosporine) diffusion extracellular to periplasm | AM1c-glucuronide (cyclosporine) [extracellular space] ⇌ AM1c-glucuronide (cyclosporine) [periplasm] | several | - | - | -
Glucuronate transport in via proton symport AM1c-glucuronide (cyclosporine), periplasmatic | AM1c-glucuronide (cyclosporine) [periplasm] + H+ [periplasm] → AM1c-glucuronide (cyclosporine) [cytosol] + H+ [cytosol] | several | - | - | -
N-(4-Hydroxyphenyl)Propanamide Glucuronide (AM5 Glucuronide) diffusion extracellular to periplasm | N-(4-Hydroxyphenyl)Propanamide Glucuronide (AM5 Glucuronide) [extracellular space] ⇌ N-(4-Hydroxyphenyl)Propanamide Glucuronide (AM5 Glucuronide) [periplasm] | several | - | - | -
Glucuronate transport in via proton symport N-(4-Hydroxyphenyl)Propanamide Glucuronide (AM5 Glucuronide), periplasmatic | N-(4-Hydroxyphenyl)Propanamide Glucuronide (AM5 Glucuronide) [periplasm] + H+ [periplasm] → N-(4-Hydroxyphenyl)Propanamide Glucuronide (AM5 Glucuronide) [cytosol] + H+ [cytosol] | several | - | - | -
beta-glucuronidase reaction product export N-(4-Hydroxyphenyl)Propanamide (AM5), periplasmatic | N-(4-Hydroxyphenyl)Propanamide (AM5) [cytosol] → N-(4-Hydroxyphenyl)Propanamide (AM5) [periplasm] | several | - | - | -
N-(4-Hydroxyphenyl)Propanamide (AM5) diffusion extracellular to periplasm | N-(4-Hydroxyphenyl)Propanamide (AM5) [extracellular space] ⇌ N-(4-Hydroxyphenyl)Propanamide (AM5) [periplasm] | several | - | - | -
Desmethylnoralfentanil Glucuronide (AM6 Glucuronide) diffusion extracellular to periplasm | Desmethylnoralfentanil Glucuronide (AM6 Glucuronide) [extracellular space] ⇌ Desmethylnoralfentanil Glucuronide (AM6 Glucuronide) [periplasm] | several | - | - | -
Glucuronate transport in via proton symport Desmethylnoralfentanil Glucuronide (AM6 Glucuronide), periplasmatic | Desmethylnoralfentanil Glucuronide (AM6 Glucuronide) [periplasm] + H+ [periplasm] → Desmethylnoralfentanil Glucuronide (AM6 Glucuronide) [cytosol] + H+ [cytosol] | several | - | - | -
beta-glucuronidase reaction product export Desmethylnoralfentanil (AM6), periplasmatic | Desmethylnoralfentanil (AM6) [cytosol] → Desmethylnoralfentanil (AM6) [periplasm] | several | - | - | -
Desmethylnoralfentanil (AM6) diffusion extracellular to periplasm | Desmethylnoralfentanil (AM6) [extracellular space] ⇌ Desmethylnoralfentanil (AM6) [periplasm] | several | - | - | -
Carboxylamiodarone Glucuronide (M19) diffusion extracellular to periplasm | Carboxylamiodarone Glucuronide (M19) [extracellular space] ⇌ Carboxylamiodarone Glucuronide (M19) [periplasm] | several | - | - | -
Glucuronate transport in via proton symport Carboxylamiodarone Glucuronide (M19), periplasmatic | Carboxylamiodarone Glucuronide (M19) [periplasm] + H+ [periplasm] → Carboxylamiodarone Glucuronide (M19) [cytosol] + H+ [cytosol] | several | - | - | -
beta-glucuronidase reaction product export Carboxylamiodarone (M12), periplasmatic | Carboxylamiodarone (M12) [cytosol] → Carboxylamiodarone (M12) [periplasm] | several | - | - | -
Carboxylamiodarone (M12) diffusion extracellular to periplasm | Carboxylamiodarone (M12) [extracellular space] ⇌ Carboxylamiodarone (M12) [periplasm] | several | - | - | -
Amiodarone Glucuronide (M16) diffusion extracellular to periplasm | Amiodarone Glucuronide (M16) [extracellular space] ⇌ Amiodarone Glucuronide (M16) [periplasm] | several | - | - | -
Glucuronate transport in via proton symport Amiodarone Glucuronide (M16), periplasmatic | Amiodarone Glucuronide (M16) [periplasm] + H+ [periplasm] → Amiodarone Glucuronide (M16) [cytosol] + H+ [cytosol] | several | - | - | -
beta-glucuronidase reaction product export Amiodarone, periplasmatic | Amiodarone [cytosol] → Amiodarone [periplasm] | several | - | - | -
Amiodarone diffusion extracellular to periplasm | Amiodarone [extracellular space] ⇌ Amiodarone [periplasm] | several | - | - | -
Amantadine M6 Glucuronide diffusion extracellular to periplasm | Amantadine M6 Glucuronide [extracellular space] ⇌ Amantadine M6 Glucuronide [periplasm] | several | - | - | -
Glucuronate transport in via proton symport Amantadine M6 Glucuronide, periplasmatic | Amantadine M6 Glucuronide [periplasm] + H+ [periplasm] → Amantadine M6 Glucuronide [cytosol] + H+ [cytosol] | several | - | - | -
beta-glucuronidase reaction product export Oxidation Product Of M3 M6, periplasmatic | Oxidation Product Of M3 M6 [cytosol] → Oxidation Product Of M3 M6 [periplasm] | several | - | - | -
Oxidation Product Of M3 M6 diffusion extracellular to periplasm | Oxidation Product Of M3 M6 [extracellular space] ⇌ Oxidation Product Of M3 M6 [periplasm] | several | - | - | -
4-Aminobenzoylglycine Glucuronide diffusion extracellular to periplasm | 4-Aminobenzoylglycine Glucuronide [extracellular space] ⇌ 4-Aminobenzoylglycine Glucuronide [periplasm] | several | - | - | -
Glucuronate transport in via proton symport 4-Aminobenzoylglycine Glucuronide, periplasmatic | 4-Aminobenzoylglycine Glucuronide [periplasm] + H+ [periplasm] → 4-Aminobenzoylglycine Glucuronide [cytosol] + H+ [cytosol] | several | - | - | -
beta-glucuronidase reaction product export 4-Aminobenzoylglycine, periplasmatic | 4-Aminobenzoylglycine [cytosol] → 4-Aminobenzoylglycine [periplasm] | several | - | - | -
4-Aminobenzoylglycine diffusion extracellular to periplasm | 4-Aminobenzoylglycine [extracellular space] ⇌ 4-Aminobenzoylglycine [periplasm] | several | - | - | -
Arbutin diffusion extracellular to periplasm | Arbutin [extracellular space] ⇌ Arbutin [periplasm] | several | - | - | -
arbutin transport via PEP:Pyr PTS, periplasmatic | Arbutin [periplasm] + Phosphoenolpyruvate [cytosol] → Arbutin 6-phosphate [cytosol] + Pyruvate [cytosol] | several | - | - | -
L-arginine diffusion extracellular to periplasm | L-arginine [extracellular space] ⇌ L-arginine [periplasm] | several | - | - | -
L arginine transport in via proton symport, periplasmatic | L-arginine [periplasm] + H+ [periplasm] → L-arginine [cytosol] + H+ [cytosol] | several | - | - | -
Arsenobetaine diffusion extracellular to periplasm | Arsenobetaine [extracellular space] ⇌ Arsenobetaine [periplasm] | several | - | - | -
arsenobetaine transport in via proton symport, periplasmatic | Arsenobetaine [periplasm] + H+ [periplasm] ⇌ Arsenobetaine [cytosol] + H+ [cytosol] | several | - | - | -
L-asparagine diffusion extracellular to periplasm | L-asparagine [extracellular space] ⇌ L-asparagine [periplasm] | several | - | - | -
L-asparagine reversible transport via proton symport, periplasmatic | L-asparagine [periplasm] + H+ [periplasm] ⇌ L-asparagine [cytosol] + H+ [cytosol] | several | - | - | -
L-aspartate diffusion extracellular to periplasm | L-aspartate [extracellular space] ⇌ L-aspartate [periplasm] | several | - | - | -
L-aspartate reversible transport via proton symport, periplasmatic | L-aspartate [periplasm] + H+ [periplasm] ⇌ L-aspartate [cytosol] + H+ [cytosol] | several | - | - | -
beta-glucuronidase reaction product export atorvastatin-acid, periplasmatic | atorvastatin-acid [cytosol] → atorvastatin-acid [periplasm] | several | - | - | -
atorvastatin-acid diffusion extracellular to periplasm | atorvastatin-acid [extracellular space] ⇌ atorvastatin-acid [periplasm] | several | - | - | -
atorvastatin-acyl-glucuronide / G2 diffusion extracellular to periplasm | atorvastatin-acyl-glucuronide / G2 [extracellular space] ⇌ atorvastatin-acyl-glucuronide / G2 [periplasm] | several | - | - | -
Glucuronate transport in via proton symport atorvastatin-acyl-glucuronide / G2, periplasmatic | atorvastatin-acyl-glucuronide / G2 [periplasm] + H+ [periplasm] → atorvastatin-acyl-glucuronide / G2 [cytosol] + H+ [cytosol] | several | - | - | -
atorvastatin-ether-glucuronide -G1 diffusion extracellular to periplasm | atorvastatin-ether-glucuronide -G1 [extracellular space] ⇌ atorvastatin-ether-glucuronide -G1 [periplasm] | several | - | - | -
Glucuronate transport in via proton symport atorvastatin-ether-glucuronide -G1, periplasmatic | atorvastatin-ether-glucuronide -G1 [periplasm] + H+ [periplasm] → atorvastatin-ether-glucuronide -G1 [cytosol] + H+ [cytosol] | several | - | - | -
atorvastatin-lactone-ether-glucuronide / G3 diffusion extracellular to periplasm | atorvastatin-lactone-ether-glucuronide / G3 [extracellular space] ⇌ atorvastatin-lactone-ether-glucuronide / G3 [periplasm] | several | - | - | -
Glucuronate transport in via proton symport atorvastatin-lactone-ether-glucuronide / G3, periplasmatic | atorvastatin-lactone-ether-glucuronide / G3 [periplasm] + H+ [periplasm] → atorvastatin-lactone-ether-glucuronide / G3 [cytosol] + H+ [cytosol] | several | - | - | -
beta-glucuronidase reaction product export atorvastatin-lactone, periplasmatic | atorvastatin-lactone [cytosol] → atorvastatin-lactone [periplasm] | several | - | - | -
atorvastatin-lactone diffusion extracellular to periplasm | atorvastatin-lactone [extracellular space] ⇌ atorvastatin-lactone [periplasm] | several | - | - | -
Bis-(P-Hydroxy-Phenyl)-Pyridyl-2-Methane Glucuronide diffusion extracellular to periplasm | Bis-(P-Hydroxy-Phenyl)-Pyridyl-2-Methane Glucuronide [extracellular space] ⇌ Bis-(P-Hydroxy-Phenyl)-Pyridyl-2-Methane Glucuronide [periplasm] | several | - | - | -
Glucuronate transport in via proton symport Bis-(P-Hydroxy-Phenyl)-Pyridyl-2-Methane Glucuronide, periplasmatic | Bis-(P-Hydroxy-Phenyl)-Pyridyl-2-Methane Glucuronide [periplasm] + H+ [periplasm] → Bis-(P-Hydroxy-Phenyl)-Pyridyl-2-Methane Glucuronide [cytosol] + H+ [cytosol] | several | - | - | -
beta-glucuronidase reaction product export (Bis-(P-Hydroxyphenyl)-Pyridyl-2-Methane, periplasmatic | (Bis-(P-Hydroxyphenyl)-Pyridyl-2-Methane [cytosol] → (Bis-(P-Hydroxyphenyl)-Pyridyl-2-Methane [periplasm] | several | - | - | -
(Bis-(P-Hydroxyphenyl)-Pyridyl-2-Methane diffusion extracellular to periplasm | (Bis-(P-Hydroxyphenyl)-Pyridyl-2-Methane [extracellular space] ⇌ (Bis-(P-Hydroxyphenyl)-Pyridyl-2-Methane [periplasm] | several | - | - | -
beta-glucuronidase reaction product export BILR 355, periplasmatic | BILR 355 [cytosol] → BILR 355 [periplasm] | several | - | - | -
BILR 355 diffusion extracellular to periplasm | BILR 355 [extracellular space] ⇌ BILR 355 [periplasm] | several | - | - | -
BILR M10 diffusion extracellular to periplasm | BILR M10 [extracellular space] ⇌ BILR M10 [periplasm] | several | - | - | -
Glucuronate transport in via proton symport BILR M10, periplasmatic | BILR M10 [periplasm] + H+ [periplasm] → BILR M10 [cytosol] + H+ [cytosol] | several | - | - | -
BILR M12 diffusion extracellular to periplasm | BILR M12 [extracellular space] ⇌ BILR M12 [periplasm] | several | - | - | -
Glucuronate transport in via proton symport BILR M12, periplasmatic | BILR M12 [periplasm] + H+ [periplasm] → BILR M12 [cytosol] + H+ [cytosol] | several | - | - | -
beta-glucuronidase reaction product export BILR M14, periplasmatic | BILR M14 [cytosol] → BILR M14 [periplasm] | several | - | - | -
BILR M14 diffusion extracellular to periplasm | BILR M14 [extracellular space] ⇌ BILR M14 [periplasm] | several | - | - | -
BILR M15 diffusion extracellular to periplasm | BILR M15 [extracellular space] ⇌ BILR M15 [periplasm] | several | - | - | -
Glucuronate transport in via proton symport BILR M15, periplasmatic | BILR M15 [periplasm] + H+ [periplasm] → BILR M15 [cytosol] + H+ [cytosol] | several | - | - | -
BILR M16 diffusion extracellular to periplasm | BILR M16 [extracellular space] ⇌ BILR M16 [periplasm] | several | - | - | -
Glucuronate transport in via proton symport BILR M16, periplasmatic | BILR M16 [periplasm] + H+ [periplasm] → BILR M16 [cytosol] + H+ [cytosol] | several | - | - | -
beta-glucuronidase reaction product export BILR M7, periplasmatic | BILR M7 [cytosol] → BILR M7 [periplasm] | several | - | - | -
BILR M7 diffusion extracellular to periplasm | BILR M7 [extracellular space] ⇌ BILR M7 [periplasm] | several | - | - | -
Bosentan Glucuronide diffusion extracellular to periplasm | Bosentan Glucuronide [extracellular space] ⇌ Bosentan Glucuronide [periplasm] | several | - | - | -
Glucuronate transport in via proton symport Bosentan Glucuronide, periplasmatic | Bosentan Glucuronide [periplasm] + H+ [periplasm] → Bosentan Glucuronide [cytosol] + H+ [cytosol] | several | - | - | -
beta-glucuronidase reaction product export Bosentan, periplasmatic | Bosentan [cytosol] → Bosentan [periplasm] | several | - | - | -
Bosentan diffusion extracellular to periplasm | Bosentan [extracellular space] ⇌ Bosentan [periplasm] | several | - | - | -
butanesulfonate diffusion extracellular to periplasm | butanesulfonate [extracellular space] ⇌ butanesulfonate [periplasm] | several | - | - | -
butanesulfonate transport via ABC system, periplasmatic | ATP [cytosol] + butanesulfonate [periplasm] + H2O [cytosol] → ADP [cytosol] + butanesulfonate [cytosol] + H+ [cytosol] + phosphate [cytosol] | several | - | - | -
butyrate diffusion extracellular to periplasm | Butyrate [extracellular space] ⇌ Butyrate [periplasm] | several | - | - | -
Butyrate Transport via Proton Symport, Reversible, periplasmatic | Butyrate [periplasm] + H+ [periplasm] ⇌ Butyrate [cytosol] + H+ [cytosol] | several | - | - | -
Benzamide transport via proton symport, periplasm | Benzamide [periplasm] + H+ [periplasm] ⇌ Benzamide [cytosol] + H+ [cytosol] | several | - | - | -
Benzoic Acid Glucuronide diffusion extracellular to periplasm | Benzoic Acid Glucuronide [extracellular space] ⇌ Benzoic Acid Glucuronide [periplasm] | several | - | - | -
Glucuronate transport in via proton symport Benzoic Acid Glucuronide, periplasmatic | Benzoic Acid Glucuronide [periplasm] + H+ [periplasm] → Benzoic Acid Glucuronide [cytosol] + H+ [cytosol] | several | - | - | -
beta-glucuronidase reaction product export Benzoate, periplasmatic | benzoate [cytosol] → benzoate [periplasm] | several | - | - | -
benzoate diffusion extracellular to periplasm | benzoate [extracellular space] ⇌ benzoate [periplasm] | several | - | - | -
calcium(2+) diffusion extracellular to periplasm | calcium(2+) [extracellular space] ⇌ calcium(2+) [periplasm] | several | 3.6.3.8 | - | -
Calcium transport via proton antiport, irreversible, periplasmatic | calcium(2+) [periplasm] + H+ [cytosol] → calcium(2+) [cytosol] + H+ [periplasm] | several | - | - | -
S-carboxy ibuprofen glucuronide diffusion extracellular to periplasm | S-carboxy ibuprofen glucuronide [extracellular space] ⇌ S-carboxy ibuprofen glucuronide [periplasm] | several | - | - | -
Glucuronate transport in via proton symport (in),S-carboxy ibuprofen glucuronide, periplasmatic | S-carboxy ibuprofen glucuronide [periplasm] + H+ [periplasm] → S-carboxy ibuprofen glucuronide [cytosol] + H+ [cytosol] | several | - | - | -
beta-glucuronidase reaction product export,S-carboxy ibuprofen, periplasmatic | S-carboxy ibuprofen [cytosol] → S-carboxy ibuprofen [periplasm] | several | - | - | -
S-carboxy ibuprofen diffusion extracellular to periplasm | S-carboxy ibuprofen [extracellular space] ⇌ S-carboxy ibuprofen [periplasm] | several | - | - | -
Cob(I)alamin diffusion extracellular to periplasm | Cob(I)alamin [extracellular space] ⇌ Cob(I)alamin [periplasm] | several | - | - | -
Cob(1)alamin transport via ABC system, periplasmatic | ATP [cytosol] + Cob(I)alamin [periplasm] + H2O [cytosol] → ADP [cytosol] + Cob(I)alamin [cytosol] + H+ [cytosol] + phosphate [cytosol] | several | 3.6.3.33 | - | -
Cob(II)alamin diffusion extracellular to periplasm | Cob(II)alamin [extracellular space] ⇌ Cob(II)alamin [periplasm] | several | - | - | -
Cob(II)alamin transport via ABC system, periplasmatic | ATP [cytosol] + Cob(II)alamin [periplasm] + H2O [cytosol] → ADP [cytosol] + Cob(II)alamin [cytosol] + H+ [cytosol] + phosphate [cytosol] | several | - | - | -
Carbamazepine Glucuronide diffusion extracellular to periplasm | Carbamazepine Glucuronide [extracellular space] ⇌ Carbamazepine Glucuronide [periplasm] | several | - | - | -
Glucuronate transport in via proton symport Carbamazepine Glucuronide, periplasmatic | Carbamazepine Glucuronide [periplasm] + H+ [periplasm] → Carbamazepine Glucuronide [cytosol] + H+ [cytosol] | several | - | - | -
beta-glucuronidase reaction product export Carbamazepine, periplasmatic | Carbamazepine [cytosol] → Carbamazepine [periplasm] | several | - | - | -
Carbamazepine diffusion extracellular to periplasm | Carbamazepine [extracellular space] ⇌ Carbamazepine [periplasm] | several | - | - | -
cadmium transport out via ABC system, periplasmatic | ATP [cytosol] + Cadmium [cytosol] + H2O [cytosol] → ADP [cytosol] + Cadmium [periplasm] + H+ [cytosol] + phosphate [cytosol] | several | - | - | -
Cadmium diffusion extracellular to periplasm | Cadmium [extracellular space] ⇌ Cadmium [periplasm] | several | - | - | -
CD6168 Glucuronide diffusion extracellular to periplasm | CD6168 Glucuronide [extracellular space] ⇌ CD6168 Glucuronide [periplasm] | several | - | - | -
Glucuronate transport in via proton symport CD6168 Glucuronide, periplasmatic | CD6168 Glucuronide [periplasm] + H+ [periplasm] → CD6168 Glucuronide [cytosol] + H+ [cytosol] | several | - | - | -
beta-glucuronidase reaction product export CD6168, periplasmatic | CD6168 [cytosol] → CD6168 [periplasm] | several | - | - | -
CD6168 diffusion extracellular to periplasm | CD6168 [extracellular space] ⇌ CD6168 [periplasm] | several | - | - | -
cellobiose diffusion extracellular to periplasm | cellobiose [extracellular space] ⇌ cellobiose [periplasm] | several | - | - | -
cellobiose transport via PEPPyr PTS, periplasmatic | cellobiose [periplasm] + Phosphoenolpyruvate [cytosol] → 6-Phospho-beta-D-glucosyl-(1,4)-D-glucose [cytosol] + Pyruvate [cytosol] | several | - | - | -
L-cysteinylglycine diffusion extracellular to periplasm | L-cysteinylglycine [extracellular space] ⇌ L-cysteinylglycine [periplasm] | several | - | - | -
L-cysteinylglycine transport via ABC system, periplasmatic | ATP [cytosol] + L-cysteinylglycine [periplasm] + H2O [cytosol] → ADP [cytosol] + L-cysteinylglycine [cytosol] + H+ [cytosol] + phosphate [cytosol] | several | - | - | -
Chloramphenicol 3-Glucuronide diffusion extracellular to periplasm | Chloramphenicol 3-Glucuronide [extracellular space] ⇌ Chloramphenicol 3-Glucuronide [periplasm] | several | - | - | -
Glucuronate transport in via proton symport Chloramphenicol 3-Glucuronide, periplasmatic | Chloramphenicol 3-Glucuronide [periplasm] + H+ [periplasm] → Chloramphenicol 3-Glucuronide [cytosol] + H+ [cytosol] | several | - | - | -
beta-glucuronidase reaction product export Chloramphenicol, periplasmatic | Chloramphenicol [cytosol] → Chloramphenicol [periplasm] | several | - | - | -
Chloramphenicol diffusion extracellular to periplasm | Chloramphenicol [extracellular space] ⇌ Chloramphenicol [periplasm] | several | - | - | -
Carboxycelecoxib Glucuronide diffusion extracellular to periplasm | Carboxycelecoxib Glucuronide [extracellular space] ⇌ Carboxycelecoxib Glucuronide [periplasm] | several | - | - | -
Glucuronate transport in via proton symport Carboxycelecoxib Glucuronide, periplasmatic | Carboxycelecoxib Glucuronide [periplasm] + H+ [periplasm] → Carboxycelecoxib Glucuronide [cytosol] + H+ [cytosol] | several | - | - | -
beta-glucuronidase reaction product export Carboxycelecoxib, periplasmatic | Carboxycelecoxib [cytosol] → Carboxycelecoxib [periplasm] | several | - | - | -
Carboxycelecoxib diffusion extracellular to periplasm | Carboxycelecoxib [extracellular space] ⇌ Carboxycelecoxib [periplasm] | several | - | - | -
Celecoxib Glucuronide diffusion extracellular to periplasm | Celecoxib Glucuronide [extracellular space] ⇌ Celecoxib Glucuronide [periplasm] | several | - | - | -
Glucuronate transport in via proton symport Celecoxib Glucuronide, periplasmatic | Celecoxib Glucuronide [periplasm] + H+ [periplasm] → Celecoxib Glucuronide [cytosol] + H+ [cytosol] | several | - | - | -
beta-glucuronidase reaction product export Celecoxib, periplasmatic | Celecoxib [cytosol] → Celecoxib [periplasm] | several | - | - | -
Celecoxib diffusion extracellular to periplasm | Celecoxib [extracellular space] ⇌ Celecoxib [periplasm] | several | - | - | -
beta-glucuronidase reaction product export Clopidogrel Carboxylic Acid, periplasmatic | Clopidogrel Carboxylic Acid [cytosol] → Clopidogrel Carboxylic Acid [periplasm] | several | - | - | -
Clopidogrel Carboxylic Acid diffusion extracellular to periplasm | Clopidogrel Carboxylic Acid [extracellular space] ⇌ Clopidogrel Carboxylic Acid [periplasm] | several | - | - | -
Clopidogrel Acyl-Beta-D-Glucuronide diffusion extracellular to periplasm | Clopidogrel Acyl-Beta-D-Glucuronide [extracellular space] ⇌ Clopidogrel Acyl-Beta-D-Glucuronide [periplasm] | several | - | - | -
Glucuronate transport in via proton symport Clopidogrel Acyl-Beta-D-Glucuronide, periplasmatic | Clopidogrel Acyl-Beta-D-Glucuronide [periplasm] + H+ [periplasm] → Clopidogrel Acyl-Beta-D-Glucuronide [cytosol] + H+ [cytosol] | several | - | - | -
Chloride diffusion extracellular to periplasm | Chloride [extracellular space] ⇌ Chloride [periplasm] | several | - | - | -
Major Facilitator(MFS) TCDB:2.A.1.14.6, periplasmatic | Chloride [periplasm] ⇌ Chloride [cytosol] | several | - | - | -
carbon dioxide diffusion extracellular to periplasm | CO2 [extracellular space] ⇌ CO2 [periplasm] | several | - | - | -
CO2 Transporter via Diffusion, periplasmatic | CO2 [periplasm] ⇌ CO2 [cytosol] | several | - | - | -
Co2+ diffusion extracellular to periplasm | Co2+ [extracellular space] ⇌ Co2+ [periplasm] | several | - | - | -
cobalt transport in/out via permease (no H+), periplasmatic | Co2+ [cytosol] ⇌ Co2+ [periplasm] | several | - | - | -
chromate transport out via proton antiport, periplasmatic | chromate [cytosol] + H+ [periplasm] ⇌ chromate [periplasm] + H+ [cytosol] | several | - | - | -
chromate diffusion extracellular to periplasm | chromate [extracellular space] ⇌ chromate [periplasm] | several | - | - | -
beta-glucuronidase reaction product export cerivastatin-M1, periplasmatic | cerivastatin-M1 [cytosol] → cerivastatin-M1 [periplasm] | several | - | - | -
cerivastatin-M1 diffusion extracellular to periplasm | cerivastatin-M1 [extracellular space] ⇌ cerivastatin-M1 [periplasm] | several | - | - | -
beta-glucuronidase reaction product export cerivastatin-M23, periplasmatic | cerivastatin-M23 [cytosol] → cerivastatin-M23 [periplasm] | several | - | - | -
cerivastatin-M23 diffusion extracellular to periplasm | cerivastatin-M23 [extracellular space] ⇌ cerivastatin-M23 [periplasm] | several | - | - | -
cytosine diffusion extracellular to periplasm | cytosine [extracellular space] ⇌ cytosine [periplasm] | several | - | - | -
cytosine transport inout via proton symporter, periplasmatic | cytosine [periplasm] + H+ [periplasm] ⇌ cytosine [cytosol] + H+ [cytosol] | several | - | - | -
Cu2+ diffusion extracellular to periplasm | Cu2+ [extracellular space] ⇌ Cu2+ [periplasm] | several | - | - | -
Copper transport via ABC system, periplasmatic | ATP [cytosol] + Cu2+ [periplasm] + H2O [cytosol] → ADP [cytosol] + Cu2+ [cytosol] + H+ [cytosol] + phosphate [cytosol] | several | - | - | -
Copper export via ATPase, periplasmatic | ATP [cytosol] + Cu2+ [cytosol] + H2O [cytosol] → ADP [cytosol] + Cu2+ [periplasm] + H+ [cytosol] + phosphate [cytosol] | several | - | - | -
cerivastatin-M1-glucuronide diffusion extracellular to periplasm | cerivastatin-M1-glucuronide [extracellular space] ⇌ cerivastatin-M1-glucuronide [periplasm] | several | - | - | -
Glucuronate transport in via proton symport cerivastatin-M1-glucuronide, periplasmatic | cerivastatin-M1-glucuronide [periplasm] + H+ [periplasm] → cerivastatin-M1-glucuronide [cytosol] + H+ [cytosol] | several | - | - | -
cerivastatin-M23-glucuronide diffusion extracellular to periplasm | cerivastatin-M23-glucuronide [extracellular space] ⇌ cerivastatin-M23-glucuronide [periplasm] | several | - | - | -
Glucuronate transport in via proton symport cerivastatin-M23-glucuronide, periplasmatic | cerivastatin-M23-glucuronide [periplasm] + H+ [periplasm] → cerivastatin-M23-glucuronide [cytosol] + H+ [cytosol] | several | - | - | -
Deaminated Amiodarone Glucuronide (M14) diffusion extracellular to periplasm | Deaminated Amiodarone Glucuronide (M14) [extracellular space] ⇌ Deaminated Amiodarone Glucuronide (M14) [periplasm] | several | - | - | -
Glucuronate transport in via proton symport Deaminated Amiodarone Glucuronide (M14), periplasmatic | Deaminated Amiodarone Glucuronide (M14) [periplasm] + H+ [periplasm] → Deaminated Amiodarone Glucuronide (M14) [cytosol] + H+ [cytosol] | several | - | - | -
beta-glucuronidase reaction product export Deaminated Amiodarone (M5), periplasmatic | Deaminated Amiodarone (M5) [cytosol] → Deaminated Amiodarone (M5) [periplasm] | several | - | - | -
Deaminated Amiodarone (M5) diffusion extracellular to periplasm | Deaminated Amiodarone (M5) [extracellular space] ⇌ Deaminated Amiodarone (M5) [periplasm] | several | - | - | -
Diclofenac Acyl Glucuronide diffusion extracellular to periplasm | Diclofenac Acyl Glucuronide [extracellular space] ⇌ Diclofenac Acyl Glucuronide [periplasm] | several | - | - | -
Glucuronate transport in via proton symport Diclofenac Acyl Glucuronide, periplasmatic | Diclofenac Acyl Glucuronide [periplasm] + H+ [periplasm] → Diclofenac Acyl Glucuronide [cytosol] + H+ [cytosol] | several | - | - | -
beta-glucuronidase reaction product export Diclofenac, periplasmatic | Diclofenac [cytosol] → Diclofenac [periplasm] | several | - | - | -
Diclofenac diffusion extracellular to periplasm | Diclofenac [extracellular space] ⇌ Diclofenac [periplasm] | several | - | - | -
laurate diffusion extracellular to periplasm | laurate [extracellular space] ⇌ laurate [periplasm] | several | - | - | -
Fatty acid (dodecanoate) transport via facilitated irreversible diffusion, periplasmatic | laurate [periplasm] ⇌ laurate [cytosol] | several | - | - | -
Di-N-Desethylamiodarone Glucuronide Conjugate (DDEA_Glc)  diffusion extracellular to periplasm | Di-N-Desethylamiodarone Glucuronide Conjugate (DDEA_Glc) [extracellular space] ⇌ Di-N-Desethylamiodarone Glucuronide Conjugate (DDEA_Glc) [periplasm] | several | - | - | -
Glucuronate transport in via proton symport Di-N-Desethylamiodarone Glucuronide Conjugate (DDEA_Glc), periplasmatic | Di-N-Desethylamiodarone Glucuronide Conjugate (DDEA_Glc) [periplasm] + H+ [periplasm] → Di-N-Desethylamiodarone Glucuronide Conjugate (DDEA_Glc) [cytosol] + H+ [cytosol] | several | - | - | -
beta-glucuronidase reaction product export Di-N-Desethylamiodarone (DDEA), periplasmatic | Di-N-Desethylamiodarone (DDEA) [cytosol] → Di-N-Desethylamiodarone (DDEA) [periplasm] | several | - | - | -
Di-N-Desethylamiodarone (DDEA)  diffusion extracellular to periplasm | Di-N-Desethylamiodarone (DDEA) [extracellular space] ⇌ Di-N-Desethylamiodarone (DDEA) [periplasm] | several | - | - | -
Desmethylastemozole Glucuronide diffusion extracellular to periplasm | Desmethylastemozole Glucuronide [extracellular space] ⇌ Desmethylastemozole Glucuronide [periplasm] | several | - | - | -
Glucuronate transport in via proton symport Desmethylastemozole Glucuronide, periplasmatic | Desmethylastemozole Glucuronide [periplasm] + H+ [periplasm] → Desmethylastemozole Glucuronide [cytosol] + H+ [cytosol] | several | - | - | -
beta-glucuronidase reaction product export Desmethylastemizole, periplasmatic | Desmethylastemizole [cytosol] → Desmethylastemizole [periplasm] | several | - | - | -
Desmethylastemizole diffusion extracellular to periplasm | Desmethylastemizole [extracellular space] ⇌ Desmethylastemizole [periplasm] | several | - | - | -
Digoxin 16-Glucuronide diffusion extracellular to periplasm | Digoxin 16-Glucuronide [extracellular space] ⇌ Digoxin 16-Glucuronide [periplasm] | several | - | - | -
Glucuronate transport in via proton symport Digoxin 16-Glucuronide, periplasmatic | Digoxin 16-Glucuronide [periplasm] + H+ [periplasm] → Digoxin 16-Glucuronide [cytosol] + H+ [cytosol] | several | - | - | -
beta-glucuronidase reaction product export Digoxin, periplasmatic | Digoxin [cytosol] → Digoxin [periplasm] | several | - | - | -
Digoxin diffusion extracellular to periplasm | Digoxin [extracellular space] ⇌ Digoxin [periplasm] | several | - | - | -
Deleobuvir Glucuronide diffusion extracellular to periplasm | Deleobuvir Glucuronide [extracellular space] ⇌ Deleobuvir Glucuronide [periplasm] | several | - | - | -
Glucuronate transport in via proton symport Deleobuvir Glucuronide, periplasmatic | Deleobuvir Glucuronide [periplasm] + H+ [periplasm] → Deleobuvir Glucuronide [cytosol] + H+ [cytosol] | several | - | - | -
beta-glucuronidase reaction product export Deleobuvir, periplasmatic | Deleobuvir [cytosol] → Deleobuvir [periplasm] | several | - | - | -
Deleobuvir diffusion extracellular to periplasm | Deleobuvir [extracellular space] ⇌ Deleobuvir [periplasm] | several | - | - | -
beta-glucuronidase reaction product export 5-O-Desmethyl Donepezil, periplasmatic | 5-O-Desmethyl Donepezil [cytosol] → 5-O-Desmethyl Donepezil [periplasm] | several | - | - | -
5-O-Desmethyl Donepezil diffusion extracellular to periplasm | 5-O-Desmethyl Donepezil [extracellular space] ⇌ 5-O-Desmethyl Donepezil [periplasm] | several | - | - | -
beta-glucuronidase reaction product export 6-O-Desmethyldonepezil, periplasmatic | 6-O-Desmethyldonepezil [cytosol] → 6-O-Desmethyldonepezil [periplasm] | several | - | - | -
6-O-Desmethyldonepezil diffusion extracellular to periplasm | 6-O-Desmethyldonepezil [extracellular space] ⇌ 6-O-Desmethyldonepezil [periplasm] | several | - | - | -
Donepezil Metabolite M11 diffusion extracellular to periplasm | Donepezil Metabolite M11 [extracellular space] ⇌ Donepezil Metabolite M11 [periplasm] | several | - | - | -
Glucuronate transport in via proton symport Donepezil Metabolite M11, periplasmatic | Donepezil Metabolite M11 [periplasm] + H+ [periplasm] → Donepezil Metabolite M11 [cytosol] + H+ [cytosol] | several | - | - | -
Donepezil Metabolite M12 diffusion extracellular to periplasm | Donepezil Metabolite M12 [extracellular space] ⇌ Donepezil Metabolite M12 [periplasm] | several | - | - | -
Glucuronate transport in via proton symport Donepezil Metabolite M12, periplasmatic | Donepezil Metabolite M12 [periplasm] + H+ [periplasm] → Donepezil Metabolite M12 [cytosol] + H+ [cytosol] | several | - | - | -
Donepezil Metabolite M13 diffusion extracellular to periplasm | Donepezil Metabolite M13 [extracellular space] ⇌ Donepezil Metabolite M13 [periplasm] | several | - | - | -
Glucuronate transport in via proton symport Donepezil Metabolite M13, periplasmatic | Donepezil Metabolite M13 [periplasm] + H+ [periplasm] → Donepezil Metabolite M13 [cytosol] + H+ [cytosol] | several | - | - | -
Donepezil Metabolite M14 diffusion extracellular to periplasm | Donepezil Metabolite M14 [extracellular space] ⇌ Donepezil Metabolite M14 [periplasm] | several | - | - | -
Glucuronate transport in via proton symport Donepezil Metabolite M14, periplasmatic | Donepezil Metabolite M14 [periplasm] + H+ [periplasm] → Donepezil Metabolite M14 [cytosol] + H+ [cytosol] | several | - | - | -
beta-glucuronidase reaction product export Donepezil Metabolite M9, periplasmatic | Donepezil Metabolite M9 [cytosol] → Donepezil Metabolite M9 [periplasm] | several | - | - | -
Donepezil Metabolite M9 diffusion extracellular to periplasm | Donepezil Metabolite M9 [extracellular space] ⇌ Donepezil Metabolite M9 [periplasm] | several | - | - | -
Etravarine Dihydroxylated Glucuronide diffusion extracellular to periplasm | Etravarine Dihydroxylated Glucuronide [extracellular space] ⇌ Etravarine Dihydroxylated Glucuronide [periplasm] | several | - | - | -
Glucuronate transport in via proton symport Etravarine Dihydroxylated Glucuronide, periplasmatic | Etravarine Dihydroxylated Glucuronide [periplasm] + H+ [periplasm] → Etravarine Dihydroxylated Glucuronide [cytosol] + H+ [cytosol] | several | - | - | -
beta-glucuronidase reaction product export Etravarine Dihydroxylated (M4  M5  M6), periplasmatic | Etravarine Dihydroxylated (M4, M5, M6) [cytosol] → Etravarine Dihydroxylated (M4, M5, M6) [periplasm] | several | - | - | -

Subsystem: Transport, periplasmatic